SRR9206145.asm1 (Gibbons-Lab/2021_microbiome_course_data): genome-scale metabolic model of an organism or community that the file does not name
File SRR9206145.asm1.xml.gz in the GitHub repository Gibbons-Lab/2021_microbiome_course_data.
Description: This model was built with CarveMe version 1.5.1

The model has 2638 reactions, 1614 metabolites and 754 genes. Metabolites by compartment: cytosol 1088, periplasm 279, extracellular space 247.
The model file names no subsystems; reactions are grouped by the subsystem or pathway that their identifiers have in BiGG, VMH, KEGG or MetaCyc, so a group may be only a fragment of its pathway.

Subsystems (reactions, genes):
- Exchange and demand reactions: 242, 0
- Transport, Inner Membrane: 223, 82
- Alternate Carbon Metabolism: 138, 117
- Transport: 138, 92
- Nucleotide Salvage Pathway: 125, 62
- Cofactor and Prosthetic Group Biosynthesis: 125, 108
- Glycerophospholipid metabolism: 110, 21
- PHAs Metabolism: 95, 3
- Transport, Outer Membrane Porin: 89, 5
- Fatty Acid Metabolism: 59, 12
- Inorganic Ion Transport and Metabolism: 54, 52
- Nucleotide Metabolism: 47, 19
- Reactions with no subsystem: 45, 34
- Cell Envelope Biosynthesis: 44, 33
- Transport, extracellular: 43, 30
- Transport, Outer Membrane: 40, 7
- Membrane Lipid Metabolism: 36, 15
- Murein Recycling: 34, 17
- Amino Acid Metabolism: 31, 21
- Arginine and proline metabolism: 30, 20
- Cholesterol degradation: 29, 2
- Glycolysis / Gluconeogenesis: 29, 47
- Purine and Pyrimidine Biosynthesis: 28, 30
- Methionine Metabolism: 27, 19
- Oxidative Phosphorylation: 26, 36
- Valine, leucine, and isoleucine metabolism: 21, 21
- Tyrosine, Tryptophan, and Phenylalanine Metabolism: 21, 28
- Pyruvate metabolism: 20, 25
- Cofactor and Prosthetic Group Metabolism: 20, 24
- Pyrimidine metabolism: 20, 7
- Histidine metabolism: 19, 16
- Amino acids and related molecules: 18, 12
- Folate Metabolism: 18, 19
- Cysteine Metabolism: 17, 24
- Butanoate metabolism: 17, 15
- Citric Acid Cycle: 16, 21
- Threonine and Lysine Metabolism: 15, 21
- Pentose phosphate pathway: 15, 18
- Nitrogen metabolism: 14, 11
- Transport, solvent extrusion: 14, 8
- Glycine and Serine Metabolism: 12, 16
- Starch and sucrose metabolism: 12, 9
- Lipid Metabolism: 11, 7
- Carbohydrates and related molecules: 11, 8
- Xenobiotic tolerance: 11, 4
- Murein Biosynthesis: 11, 8
- Purine metabolism: 10, 7
- ATP-driven transport: 10, 6
- Lysine metabolism: 9, 4
- Valine, leucine and isoleucine degradation: 9, 8
- Alanine and Aspartate Metabolism: 9, 15
- Fructose and mannose metabolism: 8, 12
- Carbohydrate Metabolism: 8, 5
- Energy Production and Conversion: 8, 7
- Iron uptake and metabolism: 8, 4
- Polyprenyl Metabolism: 8, 4
- Glutamate metabolism: 8, 16
- Metabolite Repair: 8, 2
- Central Metabolism: 7, 8
- Nucleotides and nucleic acids: 7, 3
- Transport, ABC system: 7, 6
- Alternate Carbon, Levulinate Metabolism: 7, 2
- Nucleotides: 7, 7
- Transport of unknown mechanism: 7, 1
- Redox Metabolism: 7, 7
- Aromatic Compound degradation: 7, 4
- Fatty acid activation: 7, 4
- Secondary transporters: 6, 5
- Fatty Acid Degradation: 6, 6
- Selenoamino acid metabolism: 6, 6
- Methylglyoxal Metabolism: 6, 8
- Glycine, serine and threonine metabolism: 6, 9
- Alternate Carbon and Nitrogen source, Amines and Polyamines Metabolism: 6, 1
- Folate biosynthesis: 6, 4
- Aromatic Compounds Degradation, B Ketoadipate pathway: 5, 0
- 4 hydroxyphenylacetate catabolism: 5, 1
- Lysine biosynthesis: 5, 4
- Thiamine metabolism: 5, 3
- TCA cycle: 5, 9
- Sulfur metabolism: 5, 3
- Galactose metabolism: 5, 4
- Glyoxylate Metabolism: 5, 4
- Vitamins and Cofactor Biosynthesis: 5, 3
- NAD Metabolism: 5, 3
- Lipids: 4, 6
- Propanoate metabolism: 4, 4
- Alginate biosynthesis: 4, 2
- Heavy Metal Tolerance: 4, 4
- Energy Metabolism: 4, 3
- Membrane bioenergetics: 4, 4
- Sterol Biosynthesis: 4, 1
- Fatty acid synthesis: 4, 7
- Xylan Metabolism: 4, 2
- Anaplerotic Reactions: 4, 4
- Pentose and glucuronate interconversions: 3, 3
- Amino acid metabolism: Valine, Leucine and Isoleucine biosynthesis: 3, 3
- Riboflavin metabolism: 3, 4
- Other Amino Acid Metabolism: 3, 2
- Phenylalanine, tyrosine and tryptophan biosynthesis: 3, 4
- Nicotinate and nicotinamide metabolism: 3, 2
- Glyoxylate and dicarboxylate metabolism: 3, 5
- One carbon pool by folate: 3, 4
- Oxidoreduction of electron transfer metabolites: 3, 4
- Terpenoid backbone biosynthesis: 3, 3
- Stickland Reaction: 3, 2
- Mannan Metabolism: 3, 1
- Inositol phosphate metabolism: 3, 3
- Pantothenate and CoA biosynthesis: 2, 2
- Ubiquinone and other terpenoid-quinone biosynthesis: 2, 2
- Benzoate degradation: 2, 1
- aminophosphonate metabolism: 2, 2
- Coenzymes and prosthetic groups: 2, 2
- Purine metabolism (De novo): 2, 2
- beta-Alanine metabolism: 2, 3
- ROS Detoxification: 2, 2
- Photosynthesis: 2, 2
- Glucan Metabolism: 2, 3
- Nitrite metabolism: 2, 2
- Tyrosine metabolism: 2, 1
- Channel-type facilitator: 2, 4
- Cell Wall/Membrane/Envelope Metabolism: 2, 2
- Biomass and maintenance functions: 2, 2
- Gluconeogenesis: 2, 1
- Inorganic polyphosphates metabolism: 2, 1
- Aminosugar metabolism: 2, 6
- Alternate Carbon: 1, 1
- Alternate Carbon, Butanediol Metabolism: 1, 2
- Amino acid metabolism: Cysteine and Methionine metabolism: 1, 1
- IMP Biosynthesis: 1, 2
- Glycerolipid metabolism: 1, 2
- Alanine, aspartate and glutamate metabolism: 1, 1
- Cell Envelope Biosynthesis, Cellulose Metabolism: 1, 1
- Other function: 1, 1
- Alternate Carbon and Nitrogen source, D Amino acids Metabolism: 1, 0
- Pyrimidine Biosynthesis: 1, 1
- Alternate Carbon, Ascorbate and Aldarate Metabolism: 1, 1
- Pyrimidine catabolism: 1, 2
- Methionine Salvage: 1, 0
- Methane metabolism: 1, 2
- Phosphate and sulfur: 1, 0
- Cholesterol metabolism: 1, 3
- Lysine degradation: 1, 0
- Photorespiration/Glyoxylate Degredation: 1, 1
- Calvin cycle/Pentose phosphate pathway: 1, 1
- Glutathione metabolism: 1, 2
- Hydrogen production: 1, 2
- Teichoic acid biosynthesis: 1, 1
- Sulfite metabolism: 1, 0
- Aromatic Compounds Degradation, Toluene Pathway: 1, 0
- Citrate cycle (TCA cycle): 1, 1
- Fatty acid elongation: 1, 5
- L-alpha-aminoadipic acid (L-AAA) biosynthesis: 1, 0
- Laminarine Metabolism: 1, 2
- Membrane Metabolism: 1, 1
- Cofactor and Prosthetic Group Biosynthesis, Terpenoid backbone biosynthesis: 1, 1
- Cofactor biosynthesis: Folate biosynthesis: 1, 2
- Respiratory chain: 1, 6
- Other: 1, 0
- Aromatic Acid Breakdown: 1, 1
- Phenylalanine metabolism: 1, 0
- Aromatic Compounds Degradation, Phenylacetyl CoA Catabolom: 1, 0
- CoA Biosynthesis: 1, 1
- Translation: 1, 1
- Vitamin B6 metabolism: 1, 1
- Pyridoxine Metabolism: 1, 1
- Raffinose Metabolism: 1, 2
- Glycogen and sucrose metabolism: 1, 1
- FUM transport: 1, 1
- Thiamin Biosynthesis: 1, 1
- Tryptophan metabolism: 1, 5

Biomass reaction Biomass reaction: 0.000223 10-Formyltetrahydrofolate + 0.513689 L-Alanine + 0.000223 S-Adenosyl-L-methionine + 0.295792 L-Arginine + 0.241055 L-Asparagine + 0.241055 L-Aspartate + 54.1248 ATP + 0.005205 Calcium + 0.005205 Chloride + 0.000576 Coenzyme A + 0.0001 Co2+ + 0.133508 CTP + 0.000709 Copper + 0.09158 L-Cysteine + 0.026166 DATP + 0.027017 DCTP + 0.027017 DGTP + 0.026166 DTTP + 0.000223 Flavin adenine dinucleotide oxidized + 0.006715 Fe2+ + 0.007808 Iron (Fe3+) + 0.26316 L-Glutamine + 0.26316 L-Glutamate + 0.612638 Glycine + 0.215096 GTP + 48.6015 H2O + 0.094738 L-Histidine + 0.290529 L-Isoleucine + 0.195193 Potassium + 0.450531 L-Leucine + 0.343161 L-Lysine + 0.153686 L-Methionine + 0.008675 Magnesium + 0.000223 5,10-Methylenetetrahydrofolate + 0.000691 Manganese + 0.0001 Menaquinol 8 + 0.001831 Nicotinamide adenine dinucleotide + 0.000447 Nicotinamide adenine dinucleotide phosphate + 0.185265 L-Phenylalanine + 0.221055 L-Proline + 0.000223 Pyridoxal 5'-phosphate + 0.000223 Riboflavin C17H20N4O6 + 0.215792 L-Serine + 0.004338 Sulfate + 0.000223 5,6,7,8-Tetrahydrofolate + 0.000223 Thiamine diphosphate + 0.253687 L-Threonine + 0.056843 L-Tryptophan + 0.137896 L-Tyrosine + 0.1 Undecaprenyl-diphospho-N-acetylmuramoyl-(N-acetylglucosamine)-L-ala-D-glu-meso-2,6-diaminopimeloyl-D-ala-D-ala + 0.144104 UTP + 0.423162 L-Valine + 0.000341 Zinc => 53.95 ADP + 53.95 H+ + 53.9457 Phosphate + 0.773903 Diphosphate